Polycyclic aromatic hydrocarbon degradation in Shewanella sp. (strain MR-7)
Subsystem of Path2Models BMID000000141983, a genome-scale metabolic model of Shewanella sp. (strain MR-7). It holds 2 reactions and 1 gene.
The model assigns no subsystems; reactions are grouped by the KEGG pathway of their KEGG reaction, so a group may be only a fragment of its pathway. Arrows are two-way because the pipeline did not curate directions.

1. R07804, EC 1.3.1.-
   2 H(+) + 3,4-dihydroxyfluorene <=> (+)-(3S,4R)-3,4-dihydroxy-3,4-dihydrofluorene  (intracellular)
   Genes: Shewmr7_3801

2. Protocatechuate:oxygen 3,4-oxidoreductase (decyclizing), EC 1.13.11.3
   2 H(+) + 3-carboxy-cis,cis-muconate(3-) <=> 3,4-dihydroxybenzoate + dioxygen  (intracellular)